Phenylalanine, tyrosine and tryptophan biosynthesis in Gardnerella vaginalis 409-05
Subsystem of 553190.4 (emmamglass/Gardnerella_Pangenome), a genome-scale metabolic model of Gardnerella vaginalis 409-05. It holds 14 reactions and 14 genes.
The model file names no subsystems; reactions are grouped by the subsystem or pathway that their identifiers have in BiGG, VMH, KEGG or MetaCyc, so a group may be only a fragment of its pathway.
Gene identifiers with a prefix, such as bbay:A4V04_08065, appear to be sequence matches in KEGG and can belong to other species.

1. L-Arogenate hydro-lyase (decarboxylating), EC 4.2.1.51, 4.2.1.91
   Pretyrosine + H+ → L-Phenylalanine + H2O + CO2  (cytosol)
   Genes: bbay:A4V04_08065 or vfi:VF_1270 or gva:HMPREF0424_0482

2. ATP:shikimate 3-phosphotransferase, EC 2.7.1.71
   Shikimate + ATP ⇌ ADP + H+ + 3-phosphoshikimate  (cytosol)
   Genes: gva:HMPREF0424_0380

3. 3-Phosphoshikimate 1-Carboxyvinyltransferase, EC 2.5.1.19
   Phosphoenolpyruvate + 3-phosphoshikimate → 5-O--1-Carboxyvinyl-3-phosphoshikimate + Phosphate  (cytosol)
   Genes: gva:HMPREF0424_0622

4. Chorismate Synthase, EC 4.2.3.5
   5-O--1-Carboxyvinyl-3-phosphoshikimate → Chorismate + Phosphate  (cytosol)
   Genes: gva:HMPREF0424_0379

5. Chorismate Mutase, EC 5.4.99.5
   Chorismate → Prephenate  (cytosol)
   Genes: gva:HMPREF0424_0482 or gva:HMPREF0424_0113

6. Prephenate Dehydratase, EC 4.2.1.51, 4.2.1.91
   Prephenate + H+ → Phenylpyruvate + H2O + CO2  (cytosol)
   Genes: bbay:A4V04_08065 or vfi:VF_1270 or gva:HMPREF0424_0482

7. Prephenate Dehydrogenase, EC 1.3.1.12
   NAD + Prephenate → NADH + CO2 + p-hydroxyphenylpyruvate  (cytosol)
   Genes: gva:HMPREF0424_0483

8. Shikimate 5-Dehydrogenase, EC 1.1.1.25, 1.1.1.282
   NADP + Shikimate ⇌ 3-Dehydroshikimate + NADPH + H+  (cytosol)
   Genes: gva:HMPREF0424_0911 or ptp:RCA23_c30470

9. 3-DEHYDROQUINATE-DEHYDRATASE-RXN, EC 4.2.1.10
   5-Dehydroquinate ⇌ H2O + 3-Dehydroshikimate  (cytosol)
   Genes: gva:HMPREF0424_0381

10. ANPRT, EC 2.4.2.18
   Anthranilate + PRPP → N-5-phosphoribosyl-anthranilate + PPi + H+  (cytosol)
   Genes: daa:AKL17_1428

11. Dahpsyn-Rxn.N, EC 2.5.1.54, 4.1.2.15
   H2O + Phosphoenolpyruvate + D-Erythrose4-phosphate → Phosphate + DAHP  (cytosol)
   Genes: gva:HMPREF0424_0218

12. 3-Dehydroquinate-Synthase-Rxn.D, EC 4.2.3.4
   DAHP → 5-Dehydroquinate + Phosphate  (cytosol)
   Genes: gva:HMPREF0424_0380

13. (1S,2R)-1-C-(Indol-3-Yl)Glycerol 3-Phosphate D-Glyceraldehyde-3-Phosphate-Lyase, EC 4.1.2.8, 4.2.1.20
   Indoleglycerol phosphate ⇌ indol + Glyceraldehyde3-phosphate  (cytosol)
   Genes: gva:HMPREF0424_1349

14. L-Serine hydro-lyase (adding indoleglycerol-phosphate), EC 4.2.1.122, 4.2.1.20
   L-Serine + indol → H2O + L-Tryptophan  (cytosol)
   Genes: gva:HMPREF0424_1349

Genes: gva:HMPREF0424_0622, bbay:A4V04_08065, vfi:VF_1270, gva:HMPREF0424_0482, gva:HMPREF0424_0379, gva:HMPREF0424_0380, gva:HMPREF0424_0911, ptp:RCA23_c30470, gva:HMPREF0424_0381, daa:AKL17_1428, gva:HMPREF0424_0483, gva:HMPREF0424_0218, gva:HMPREF0424_0113, gva:HMPREF0424_1349